One subsystem of AGORA2 Escherichia coli 2770900, a genome-scale metabolic model of Escherichia coli 2770900, version 2.01: 23 reactions and 21 genes.

- 2 ATP + L-glutamine + H2O + Bicarbonate -> 2 ADP + Carbamoyl phosphate + L-glutamate + 2 H+ + phosphate in the cytosol. Carbamoyl-Phosphate Synthase (Glutamine-Hydrolysing) (EC 6.3.5.5), encoded by 1116014.3.26_4.peg or 1116014.3.27_1.peg. Rhea 18636; KEGG R00575; MetaNetX MNXR96485.
- L-aspartate + Carbamoyl phosphate -> N-Carbamoyl-L-aspartate + H+ + phosphate in the cytosol. aspartate carbamoyltransferase (EC 2.1.3.2), encoded by 1116014.3.4611_5.peg. Rhea 20016; KEGG R01397; MetaNetX MNXR96080.
- (S)-dihydroorotate + H2O <-> N-Carbamoyl-L-aspartate + H+ in the cytosol. Dihydroorotase (EC 3.5.2.3), encoded by 1116014.3.1105_6.peg. Rhea 24299; KEGG R01993; MetaNetX MNXR97428.
- ATP + L-glutamine + H2O + UTP -> ADP + CTP + L-glutamate + 2 H+ + phosphate in the cytosol. CTP Synthase (Glutamine) (EC 6.3.4.2), encoded by 1116014.3.2986_19.peg. Rhea 26429; KEGG R00573; MetaNetX MNXR96945.
- (S)-dihydroorotate + Ubiquinone-8 -> Orotate + Ubiquinol-8 in the cytosol. dihydoorotic acid dehydrogenase (quinone8) (EC 1.3.5.2), encoded by 1116014.3.973_7.peg. MetaNetX MNXR68704.
- Orotate + 5-Phospho-alpha-D-ribose 1-diphosphate -> Orotidine 5-phosphate + Diphosphate in the cytosol. Orotidine-5-phosphate pyrophosphate phosphoribosyltransferase (EC 2.4.2.10), encoded by 1116014.3.3910_13.peg. MetaNetX MNXR69599.
- H+ + Orotidine 5-phosphate -> CO2 + UMP in the cytosol. Orotidine-5-Phosphate Decarboxylase (EC 4.1.1.23), encoded by 1116014.3.1376_14.peg. Rhea 11599; KEGG R00965; MetaNetX MNXR102190.
- (S)-dihydroorotate + Menaquinone 8 -> Menaquinol 8 + Orotate in the cytosol. dihydroorotic acid (menaquinone-8) (EC 1.3.5.2), encoded by 1116014.3.973_7.peg. MetaNetX MNXR26702.
- ATP + Uridine -> ADP + H+ + UMP in the cytosol. Uridine Kinase (ATP:Uridine) (EC 2.7.1.213, 2.7.1.48), encoded by EC2770900_RS11390 or WP_001295424.1 or (EC2770900_RS15355 or WP_000808376.1). KEGG R00964; MetaNetX MNXR105162.
- Cytidine + dCTP -> CMP + dCDP + H+ in the cytosol. cytidine kinase (dCTP:Cytidine) (EC 2.7.1.48), encoded by EC2770900_RS11390 or (WP_000808376.1 or EC2770900_RS15355). MetaNetX MNXR73903.
- Cytidine + dUTP -> CMP + dUDP + H+ in the cytosol. cytidine kinase (dUTP:Cytidine) (EC 2.7.1.48), encoded by EC2770900_RS11390 or (WP_000808376.1 or EC2770900_RS15355). MetaNetX MNXR73904.
- Cytidine + dATP -> CMP + dADP + H+ in the cytosol. cytidine kinase (dATP:Cytidine) (EC 2.7.1.48), encoded by EC2770900_RS11390 or (EC2770900_RS15355 or WP_000808376.1). MetaNetX MNXR59265.
- Cytidine + dGTP -> CMP + dGDP + H+ in the cytosol. cytidine kinase (dGTP:Cytidine) (EC 2.7.1.48), encoded by EC2770900_RS11390 or (WP_000808376.1 or EC2770900_RS15355). MetaNetX MNXR73843.
- Cytidine + dTTP -> CMP + dTDP + H+ in the cytosol. cytidine kinase (dTTP:Cytidine) (EC 2.7.1.48), encoded by EC2770900_RS11390 or (EC2770900_RS15355 or WP_000808376.1). MetaNetX MNXR73844.
- GTP + Uridine -> GDP + H+ + UMP in the cytosol. uridine kinase (GTP:Uridine) (EC 2.7.1.48), encoded by EC2770900_RS11390 or WP_001295424.1 or (EC2770900_RS15355 or WP_000808376.1). KEGG R00968; MetaNetX MNXR105163.
- ITP(3-) + Uridine -> H+ + IDP(3-) + UMP in the cytosol. uridine kinase (ITP:Uridine) (EC 2.7.1.48), encoded by EC2770900_RS11390 or WP_001295424.1 or (WP_000808376.1 or EC2770900_RS15355). KEGG R00970; MetaNetX MNXR105164.
- Uridine + UTP -> H+ + UDP + UMP in the cytosol. uridine kinase (UTP:Uridine) (EC 2.7.1.48), encoded by EC2770900_RS11390 or (WP_000808376.1 or EC2770900_RS15355). MetaNetX MNXR73712.
- dCTP + Uridine -> dCDP + H+ + UMP in the cytosol. uridine kinase (dCTP:Uridine) (EC 2.7.1.48), encoded by EC2770900_RS11390 or (EC2770900_RS15355 or WP_000808376.1). MetaNetX MNXR73895.
- dUTP + Uridine -> dUDP + H+ + UMP in the cytosol. uridine kinase (dUTP:Uridine) (EC 2.7.1.48), encoded by EC2770900_RS11390 or (WP_000808376.1 or EC2770900_RS15355). MetaNetX MNXR73896.
- dATP + Uridine -> dADP + H+ + UMP in the cytosol. uridine kinase (dATP:Uridine) (EC 2.7.1.48), encoded by EC2770900_RS11390 or (EC2770900_RS15355 or WP_000808376.1). MetaNetX MNXR59266.
- dGTP + Uridine -> dGDP + H+ + UMP in the cytosol. uridine kinase (dGTP:Uridine) (EC 2.7.1.48), encoded by EC2770900_RS11390 or (WP_000808376.1 or EC2770900_RS15355). MetaNetX MNXR73814.
- dTTP + Uridine -> dTDP + H+ + UMP in the cytosol. uridine kinase (dTTP:Uridine) (EC 2.7.1.48), encoded by EC2770900_RS11390 or (EC2770900_RS15355 or WP_000808376.1). MetaNetX MNXR73845.
- alpha-D-Ribose 5-phosphate + uracil <-> H2O + Pseudouridine 5-phosphate in the cytosol. yUMP synthetase (EC 4.2.1.70), encoded by (EC2770900_RS12650 and EC2770900_RS17795) or (EC2770900_RS12015 and EC2770900_RS06380 and EC2770900_RS13995 and (WP_000846343.1 or EC2770900_RS05795) and EC2770900_RS06980 and EC2770900_RS00265). MetaNetX MNXR70083.

Subsystem: Pyrimidine synthesis